A KEGG organism pathway
Organism: Bacillus subtilis subsp. subtilis JH642 (Prokaryotes > Bacteria > Bacilli > Bacillus)
The steps and any description are KEGG's general ones. This genome's genes are matched to them by orthology.

Genes:
pfkA (BSUA_03107): 6-phosphofructokinase [K00850; EC 2.7.1.11]
pnpA (BSUA_01801): polynucleotide phosphorylase [K00962; EC 2.7.7.8]
eno (BSUA_03618): phosphopyruvate hydratase [K01689; EC 4.2.1.11]
rho (BSUA_03943): transcription termination factor Rho [K03628]
yocI (BSUA_02068): ATP-dependent nucleic acid helicase [K03654; EC 5.6.2.4]
recQ (BSUA_02471): ATP-dependent DNA helicase [K03654; EC 5.6.2.4]
ymaH (BSUA_01865): host factor-I protein [K03666]
dnaK (BSUA_02724): molecular chaperone DnaK [K04043]
groEL (BSUA_00669): molecular chaperone GroEL [K04077; EC 5.6.1.7]
cshA (BSUA_00501): ATP-dependent RNA helicase; cold shock [K05592; EC 5.6.2.7]
deaD (BSUA_04151): ATP-dependent RNA helicase [K05592; EC 5.6.2.7]
rnr (BSUA_03589): ribonuclease R [K12573; EC 3.1.13.1]
rnjA (BSUA_01580): ribonuclease J [K12574; EC 3.1.-.-]
rnjB (BSUA_01810): ribonuclease J [K12574; EC 3.1.-.-]
rny (BSUA_01827): ribonucrease Y [K18682; EC 3.1.-.-]

This pathway is RNA degradation - Bacillus subtilis subsp. subtilis JH642.
KEGG pathway bsul03018
Class: Genetic Information Processing > Folding, sorting and degradation
